Oxysterol-binding protein-related protein 2 (gene OSBPL2, UniProt Q9H1P3, HMDBP10974, locus 20q13.3); also called ORP-2, OSBP-related protein 2 (part 6 of 11)

Organism: Homo sapiens

Associated metabolites
PA(20:4(5Z,8Z,11Z,14Z)/20:4(8Z,11Z,14Z,17Z)); PA(20:4(5Z,8Z,11Z,14Z)/20:4(8Z,11Z,14Z,17Z)-2OH(5S,6R)); PA(20:4(5Z,8Z,11Z,14Z)/20:5(5Z,8Z,10E,14Z,17Z)-OH(12)); PA(20:4(5Z,8Z,11Z,14Z)/20:5(5Z,8Z,11Z,14Z,16E)-OH(18)); PA(20:4(5Z,8Z,11Z,14Z)/20:5(5Z,8Z,11Z,14Z,16E)-OH(18R)); PA(20:4(5Z,8Z,11Z,14Z)/20:5(5Z,8Z,11Z,14Z,17Z)); PA(20:4(5Z,8Z,11Z,14Z)/20:5(6E,8Z,11Z,14Z,17Z)-OH(5)); PA(20:4(5Z,8Z,11Z,14Z)/20:5(7Z,9Z,11E,13E,17Z)-3OH(5,6,15)); PA(20:4(5Z,8Z,11Z,14Z)/22:0); PA(20:4(5Z,8Z,11Z,14Z)/22:1(13Z)); PA(20:4(5Z,8Z,11Z,14Z)/22:2(13Z,16Z)); PA(20:4(5Z,8Z,11Z,14Z)/22:4(7Z,10Z,13Z,16Z)); PA(20:4(5Z,8Z,11Z,14Z)/22:5(4Z,7Z,10Z,13Z,16Z)); PA(20:4(5Z,8Z,11Z,14Z)/22:5(4Z,7Z,10Z,13Z,19Z)-O(16,17)); PA(20:4(5Z,8Z,11Z,14Z)/22:5(7Z,10Z,13Z,16Z,19Z)); PA(20:4(5Z,8Z,11Z,14Z)/22:6(4Z,7Z,10Z,12E,16Z,19Z)-OH(14)); PA(20:4(5Z,8Z,11Z,14Z)/22:6(4Z,7Z,10Z,13E,15E,19Z)-OH(17)); PA(20:4(5Z,8Z,11Z,14Z)/22:6(4Z,7Z,10Z,13Z,16Z,19Z)); PA(20:4(5Z,8Z,11Z,14Z)/22:6(4Z,7Z,11E,13Z,15E,19Z)-2OH(10S,17)); PA(20:4(5Z,8Z,11Z,14Z)/22:6(4Z,8Z,10Z,13Z,16Z,19Z)-OH(7)); PA(20:4(5Z,8Z,11Z,14Z)/22:6(5Z,7Z,10Z,13Z,16Z,19Z)-OH(4)); PA(20:4(5Z,8Z,11Z,14Z)/22:6(5Z,8E,10Z,13Z,15E,19Z)-2OH(7S, 17S)); PA(20:4(5Z,8Z,11Z,14Z)/24:0); PA(20:4(5Z,8Z,11Z,14Z)/24:1(15Z)); PA(20:4(5Z,8Z,11Z,14Z)/5-iso PGF2VI); PA(20:4(5Z,8Z,11Z,14Z)/6 keto-PGF1alpha); PA(20:4(5Z,8Z,11Z,14Z)/LTE4); PA(20:4(5Z,8Z,11Z,14Z)/PGD1); PA(20:4(5Z,8Z,11Z,14Z)/PGD2); PA(20:4(5Z,8Z,11Z,14Z)/PGE1); PA(20:4(5Z,8Z,11Z,14Z)/PGE2); PA(20:4(5Z,8Z,11Z,14Z)/PGF1alpha); PA(20:4(5Z,8Z,11Z,14Z)/PGF2alpha); PA(20:4(5Z,8Z,11Z,14Z)/PGJ2); PA(20:4(5Z,8Z,11Z,14Z)/TXB2); PA(20:4(6E,8Z,11Z,13E)-2OH(5S,15S)/10:0); PA(20:4(6E,8Z,11Z,13E)-2OH(5S,15S)/12:0); PA(20:4(6E,8Z,11Z,13E)-2OH(5S,15S)/13:0); PA(20:4(6E,8Z,11Z,13E)-2OH(5S,15S)/14:0); PA(20:4(6E,8Z,11Z,13E)-2OH(5S,15S)/14:1(9Z)); PA(20:4(6E,8Z,11Z,13E)-2OH(5S,15S)/15:0); PA(20:4(6E,8Z,11Z,13E)-2OH(5S,15S)/16:0); PA(20:4(6E,8Z,11Z,13E)-2OH(5S,15S)/16:1(9Z)); PA(20:4(6E,8Z,11Z,13E)-2OH(5S,15S)/17:0); PA(20:4(6E,8Z,11Z,13E)-2OH(5S,15S)/18:0); PA(20:4(6E,8Z,11Z,13E)-2OH(5S,15S)/18:1(11Z)); PA(20:4(6E,8Z,11Z,13E)-2OH(5S,15S)/18:1(9Z)); PA(20:4(6E,8Z,11Z,13E)-2OH(5S,15S)/18:2(9Z,11Z)); PA(20:4(6E,8Z,11Z,13E)-2OH(5S,15S)/18:2(9Z,12Z)); PA(20:4(6E,8Z,11Z,13E)-2OH(5S,15S)/18:3(6Z,9Z,12Z)); PA(20:4(6E,8Z,11Z,13E)-2OH(5S,15S)/18:3(9Z,12Z,15Z)); PA(20:4(6E,8Z,11Z,13E)-2OH(5S,15S)/18:4(6Z,9Z,12Z,15Z)); PA(20:4(6E,8Z,11Z,13E)-2OH(5S,15S)/19:0); PA(20:4(6E,8Z,11Z,13E)-2OH(5S,15S)/19:2(10Z,13Z)); PA(20:4(6E,8Z,11Z,13E)-2OH(5S,15S)/20:0); PA(20:4(6E,8Z,11Z,13E)-2OH(5S,15S)/20:1(11Z)); PA(20:4(6E,8Z,11Z,13E)-2OH(5S,15S)/20:2(11Z,14Z)); PA(20:4(6E,8Z,11Z,13E)-2OH(5S,15S)/20:3(5Z,8Z,11Z)); PA(20:4(6E,8Z,11Z,13E)-2OH(5S,15S)/20:3(8Z,11Z,14Z)); PA(20:4(6E,8Z,11Z,13E)-2OH(5S,15S)/20:4(5Z,8Z,11Z,14Z)); PA(20:4(6E,8Z,11Z,13E)-2OH(5S,15S)/20:4(8Z,11Z,14Z,17Z)); PA(20:4(6E,8Z,11Z,13E)-2OH(5S,15S)/20:5(5Z,8Z,11Z,14Z,17Z)); PA(20:4(6E,8Z,11Z,13E)-2OH(5S,15S)/21:0); PA(20:4(6E,8Z,11Z,13E)-2OH(5S,15S)/22:0); PA(20:4(6E,8Z,11Z,13E)-2OH(5S,15S)/22:1(13Z)); PA(20:4(6E,8Z,11Z,13E)-2OH(5S,15S)/22:2(13Z,16Z)); PA(20:4(6E,8Z,11Z,13E)-2OH(5S,15S)/22:4(7Z,10Z,13Z,16Z)); PA(20:4(6E,8Z,11Z,13E)-2OH(5S,15S)/22:5(4Z,7Z,10Z,13Z,16Z)); PA(20:4(6E,8Z,11Z,13E)-2OH(5S,15S)/22:5(7Z,10Z,13Z,16Z,19Z)); PA(20:4(6E,8Z,11Z,13E)-2OH(5S,15S)/22:6(4Z,7Z,10Z,13Z,16Z,19Z)); PA(20:4(6E,8Z,11Z,13E)-2OH(5S,15S)/24:0); PA(20:4(6E,8Z,11Z,13E)-2OH(5S,15S)/24:1(15Z)); PA(20:4(6E,8Z,11Z,13E)-2OH(5S,15S)/2:0); PA(20:4(6E,8Z,11Z,13E)-2OH(5S,15S)/8:0); PA(20:4(6E,8Z,11Z,13E)-2OH(5S,15S)/a-13:0); PA(20:4(6E,8Z,11Z,13E)-2OH(5S,15S)/a-15:0); PA(20:4(6E,8Z,11Z,13E)-2OH(5S,15S)/a-17:0); PA(20:4(6E,8Z,11Z,13E)-2OH(5S,15S)/a-21:0); PA(20:4(6E,8Z,11Z,13E)-2OH(5S,15S)/a-25:0); PA(20:4(6E,8Z,11Z,13E)-2OH(5S,15S)/i-12:0); PA(20:4(6E,8Z,11Z,13E)-2OH(5S,15S)/i-13:0); PA(20:4(6E,8Z,11Z,13E)-2OH(5S,15S)/i-14:0); PA(20:4(6E,8Z,11Z,13E)-2OH(5S,15S)/i-15:0); PA(20:4(6E,8Z,11Z,13E)-2OH(5S,15S)/i-16:0); PA(20:4(6E,8Z,11Z,13E)-2OH(5S,15S)/i-17:0); PA(20:4(6E,8Z,11Z,13E)-2OH(5S,15S)/i-18:0); PA(20:4(6E,8Z,11Z,13E)-2OH(5S,15S)/i-19:0); PA(20:4(6E,8Z,11Z,13E)-2OH(5S,15S)/i-20:0); PA(20:4(6E,8Z,11Z,13E)-2OH(5S,15S)/i-21:0); PA(20:4(6E,8Z,11Z,13E)-2OH(5S,15S)/i-22:0); PA(20:4(6E,8Z,11Z,13E)-2OH(5S,15S)/i-24:0); PA(20:4(6E,8Z,11Z,13E)-2OH(5S,15S)/P-16:0); PA(20:4(6E,8Z,11Z,14Z)+=O(5)/10:0); PA(20:4(6E,8Z,11Z,14Z)+=O(5)/12:0); PA(20:4(6E,8Z,11Z,14Z)+=O(5)/13:0); PA(20:4(6E,8Z,11Z,14Z)+=O(5)/14:0); PA(20:4(6E,8Z,11Z,14Z)+=O(5)/14:1(9Z)); PA(20:4(6E,8Z,11Z,14Z)+=O(5)/15:0); PA(20:4(6E,8Z,11Z,14Z)+=O(5)/16:0); PA(20:4(6E,8Z,11Z,14Z)+=O(5)/16:1(9Z)); PA(20:4(6E,8Z,11Z,14Z)+=O(5)/17:0); PA(20:4(6E,8Z,11Z,14Z)+=O(5)/18:0); PA(20:4(6E,8Z,11Z,14Z)+=O(5)/18:1(11Z)); PA(20:4(6E,8Z,11Z,14Z)+=O(5)/18:1(9Z)); PA(20:4(6E,8Z,11Z,14Z)+=O(5)/18:2(9Z,11Z)); PA(20:4(6E,8Z,11Z,14Z)+=O(5)/18:2(9Z,12Z)); PA(20:4(6E,8Z,11Z,14Z)+=O(5)/18:3(6Z,9Z,12Z)); PA(20:4(6E,8Z,11Z,14Z)+=O(5)/18:3(9Z,12Z,15Z)); PA(20:4(6E,8Z,11Z,14Z)+=O(5)/18:4(6Z,9Z,12Z,15Z)); PA(20:4(6E,8Z,11Z,14Z)+=O(5)/19:0); PA(20:4(6E,8Z,11Z,14Z)+=O(5)/19:2(10Z,13Z)); PA(20:4(6E,8Z,11Z,14Z)+=O(5)/20:0); PA(20:4(6E,8Z,11Z,14Z)+=O(5)/20:1(11Z)); PA(20:4(6E,8Z,11Z,14Z)+=O(5)/20:2(11Z,14Z)); PA(20:4(6E,8Z,11Z,14Z)+=O(5)/20:3(5Z,8Z,11Z)); PA(20:4(6E,8Z,11Z,14Z)+=O(5)/20:3(8Z,11Z,14Z)); PA(20:4(6E,8Z,11Z,14Z)+=O(5)/20:4(5Z,8Z,11Z,14Z)); PA(20:4(6E,8Z,11Z,14Z)+=O(5)/20:4(8Z,11Z,14Z,17Z)); PA(20:4(6E,8Z,11Z,14Z)+=O(5)/20:5(5Z,8Z,11Z,14Z,17Z)); PA(20:4(6E,8Z,11Z,14Z)+=O(5)/21:0); PA(20:4(6E,8Z,11Z,14Z)+=O(5)/22:0); PA(20:4(6E,8Z,11Z,14Z)+=O(5)/22:1(13Z)); PA(20:4(6E,8Z,11Z,14Z)+=O(5)/22:2(13Z,16Z)); PA(20:4(6E,8Z,11Z,14Z)+=O(5)/22:4(7Z,10Z,13Z,16Z)); PA(20:4(6E,8Z,11Z,14Z)+=O(5)/22:5(4Z,7Z,10Z,13Z,16Z)); PA(20:4(6E,8Z,11Z,14Z)+=O(5)/22:5(7Z,10Z,13Z,16Z,19Z)); PA(20:4(6E,8Z,11Z,14Z)+=O(5)/22:6(4Z,7Z,10Z,13Z,16Z,19Z)); PA(20:4(6E,8Z,11Z,14Z)+=O(5)/24:0); PA(20:4(6E,8Z,11Z,14Z)+=O(5)/24:1(15Z)); PA(20:4(6E,8Z,11Z,14Z)+=O(5)/2:0); PA(20:4(6E,8Z,11Z,14Z)+=O(5)/8:0); PA(20:4(6E,8Z,11Z,14Z)+=O(5)/a-13:0); PA(20:4(6E,8Z,11Z,14Z)+=O(5)/a-15:0); PA(20:4(6E,8Z,11Z,14Z)+=O(5)/a-17:0); PA(20:4(6E,8Z,11Z,14Z)+=O(5)/a-21:0); PA(20:4(6E,8Z,11Z,14Z)+=O(5)/a-25:0); PA(20:4(6E,8Z,11Z,14Z)+=O(5)/i-12:0); PA(20:4(6E,8Z,11Z,14Z)+=O(5)/i-13:0); PA(20:4(6E,8Z,11Z,14Z)+=O(5)/i-14:0); PA(20:4(6E,8Z,11Z,14Z)+=O(5)/i-15:0); PA(20:4(6E,8Z,11Z,14Z)+=O(5)/i-16:0); PA(20:4(6E,8Z,11Z,14Z)+=O(5)/i-17:0); PA(20:4(6E,8Z,11Z,14Z)+=O(5)/i-18:0); PA(20:4(6E,8Z,11Z,14Z)+=O(5)/i-19:0); PA(20:4(6E,8Z,11Z,14Z)+=O(5)/i-20:0); PA(20:4(6E,8Z,11Z,14Z)+=O(5)/i-21:0); PA(20:4(6E,8Z,11Z,14Z)+=O(5)/i-22:0); PA(20:4(6E,8Z,11Z,14Z)+=O(5)/i-24:0); PA(20:4(6E,8Z,11Z,14Z)+=O(5)/P-16:0); PA(20:4(6E,8Z,11Z,14Z)-OH(5S)/10:0); PA(20:4(6E,8Z,11Z,14Z)-OH(5S)/12:0); PA(20:4(6E,8Z,11Z,14Z)-OH(5S)/13:0); PA(20:4(6E,8Z,11Z,14Z)-OH(5S)/14:0); PA(20:4(6E,8Z,11Z,14Z)-OH(5S)/14:1(9Z)); PA(20:4(6E,8Z,11Z,14Z)-OH(5S)/15:0); PA(20:4(6E,8Z,11Z,14Z)-OH(5S)/16:0); PA(20:4(6E,8Z,11Z,14Z)-OH(5S)/16:1(9Z)); PA(20:4(6E,8Z,11Z,14Z)-OH(5S)/17:0); PA(20:4(6E,8Z,11Z,14Z)-OH(5S)/18:0); PA(20:4(6E,8Z,11Z,14Z)-OH(5S)/18:1(11Z)); PA(20:4(6E,8Z,11Z,14Z)-OH(5S)/18:1(9Z)); PA(20:4(6E,8Z,11Z,14Z)-OH(5S)/18:2(9Z,11Z)); PA(20:4(6E,8Z,11Z,14Z)-OH(5S)/18:2(9Z,12Z)); PA(20:4(6E,8Z,11Z,14Z)-OH(5S)/18:3(6Z,9Z,12Z)); PA(20:4(6E,8Z,11Z,14Z)-OH(5S)/18:3(9Z,12Z,15Z)); PA(20:4(6E,8Z,11Z,14Z)-OH(5S)/18:4(6Z,9Z,12Z,15Z)); PA(20:4(6E,8Z,11Z,14Z)-OH(5S)/19:0); PA(20:4(6E,8Z,11Z,14Z)-OH(5S)/19:2(10Z,13Z)); PA(20:4(6E,8Z,11Z,14Z)-OH(5S)/20:0); PA(20:4(6E,8Z,11Z,14Z)-OH(5S)/20:1(11Z)); PA(20:4(6E,8Z,11Z,14Z)-OH(5S)/20:2(11Z,14Z)); PA(20:4(6E,8Z,11Z,14Z)-OH(5S)/20:3(5Z,8Z,11Z)); PA(20:4(6E,8Z,11Z,14Z)-OH(5S)/20:3(8Z,11Z,14Z)); PA(20:4(6E,8Z,11Z,14Z)-OH(5S)/20:4(5Z,8Z,11Z,14Z)); PA(20:4(6E,8Z,11Z,14Z)-OH(5S)/20:4(8Z,11Z,14Z,17Z)); PA(20:4(6E,8Z,11Z,14Z)-OH(5S)/20:5(5Z,8Z,11Z,14Z,17Z)); PA(20:4(6E,8Z,11Z,14Z)-OH(5S)/21:0); PA(20:4(6E,8Z,11Z,14Z)-OH(5S)/22:0); PA(20:4(6E,8Z,11Z,14Z)-OH(5S)/22:1(13Z)); PA(20:4(6E,8Z,11Z,14Z)-OH(5S)/22:2(13Z,16Z)); PA(20:4(6E,8Z,11Z,14Z)-OH(5S)/22:4(7Z,10Z,13Z,16Z)); PA(20:4(6E,8Z,11Z,14Z)-OH(5S)/22:5(4Z,7Z,10Z,13Z,16Z)); PA(20:4(6E,8Z,11Z,14Z)-OH(5S)/22:5(7Z,10Z,13Z,16Z,19Z)); PA(20:4(6E,8Z,11Z,14Z)-OH(5S)/22:6(4Z,7Z,10Z,13Z,16Z,19Z)); PA(20:4(6E,8Z,11Z,14Z)-OH(5S)/24:0); PA(20:4(6E,8Z,11Z,14Z)-OH(5S)/24:1(15Z)); PA(20:4(6E,8Z,11Z,14Z)-OH(5S)/2:0); PA(20:4(6E,8Z,11Z,14Z)-OH(5S)/8:0); PA(20:4(6E,8Z,11Z,14Z)-OH(5S)/a-13:0); PA(20:4(6E,8Z,11Z,14Z)-OH(5S)/a-15:0); PA(20:4(6E,8Z,11Z,14Z)-OH(5S)/a-17:0); PA(20:4(6E,8Z,11Z,14Z)-OH(5S)/a-21:0); PA(20:4(6E,8Z,11Z,14Z)-OH(5S)/a-25:0); PA(20:4(6E,8Z,11Z,14Z)-OH(5S)/i-12:0); PA(20:4(6E,8Z,11Z,14Z)-OH(5S)/i-13:0); PA(20:4(6E,8Z,11Z,14Z)-OH(5S)/i-14:0); PA(20:4(6E,8Z,11Z,14Z)-OH(5S)/i-15:0); PA(20:4(6E,8Z,11Z,14Z)-OH(5S)/i-16:0); PA(20:4(6E,8Z,11Z,14Z)-OH(5S)/i-17:0); PA(20:4(6E,8Z,11Z,14Z)-OH(5S)/i-18:0); PA(20:4(6E,8Z,11Z,14Z)-OH(5S)/i-19:0); PA(20:4(6E,8Z,11Z,14Z)-OH(5S)/i-20:0); PA(20:4(6E,8Z,11Z,14Z)-OH(5S)/i-21:0); PA(20:4(6E,8Z,11Z,14Z)-OH(5S)/i-22:0); PA(20:4(6E,8Z,11Z,14Z)-OH(5S)/i-24:0); PA(20:4(6E,8Z,11Z,14Z)-OH(5S)/P-16:0); PA(20:4(6Z,8E,10E,14Z)-2OH(5S,12R)/10:0); PA(20:4(6Z,8E,10E,14Z)-2OH(5S,12R)/12:0); PA(20:4(6Z,8E,10E,14Z)-2OH(5S,12R)/13:0); PA(20:4(6Z,8E,10E,14Z)-2OH(5S,12R)/14:0); PA(20:4(6Z,8E,10E,14Z)-2OH(5S,12R)/14:1(9Z)); PA(20:4(6Z,8E,10E,14Z)-2OH(5S,12R)/15:0); PA(20:4(6Z,8E,10E,14Z)-2OH(5S,12R)/16:0); PA(20:4(6Z,8E,10E,14Z)-2OH(5S,12R)/16:1(9Z)); PA(20:4(6Z,8E,10E,14Z)-2OH(5S,12R)/17:0); PA(20:4(6Z,8E,10E,14Z)-2OH(5S,12R)/18:0); PA(20:4(6Z,8E,10E,14Z)-2OH(5S,12R)/18:1(11Z)); PA(20:4(6Z,8E,10E,14Z)-2OH(5S,12R)/18:1(9Z)); PA(20:4(6Z,8E,10E,14Z)-2OH(5S,12R)/18:2(9Z,11Z)); PA(20:4(6Z,8E,10E,14Z)-2OH(5S,12R)/18:2(9Z,12Z)); PA(20:4(6Z,8E,10E,14Z)-2OH(5S,12R)/18:3(6Z,9Z,12Z)); PA(20:4(6Z,8E,10E,14Z)-2OH(5S,12R)/18:3(9Z,12Z,15Z)); PA(20:4(6Z,8E,10E,14Z)-2OH(5S,12R)/18:4(6Z,9Z,12Z,15Z)); PA(20:4(6Z,8E,10E,14Z)-2OH(5S,12R)/19:0); PA(20:4(6Z,8E,10E,14Z)-2OH(5S,12R)/19:2(10Z,13Z)); PA(20:4(6Z,8E,10E,14Z)-2OH(5S,12R)/20:0); PA(20:4(6Z,8E,10E,14Z)-2OH(5S,12R)/20:1(11Z)); PA(20:4(6Z,8E,10E,14Z)-2OH(5S,12R)/20:2(11Z,14Z)); PA(20:4(6Z,8E,10E,14Z)-2OH(5S,12R)/20:3(5Z,8Z,11Z)); PA(20:4(6Z,8E,10E,14Z)-2OH(5S,12R)/20:3(8Z,11Z,14Z)); PA(20:4(6Z,8E,10E,14Z)-2OH(5S,12R)/20:4(5Z,8Z,11Z,14Z)); PA(20:4(6Z,8E,10E,14Z)-2OH(5S,12R)/20:4(8Z,11Z,14Z,17Z)); PA(20:4(6Z,8E,10E,14Z)-2OH(5S,12R)/20:5(5Z,8Z,11Z,14Z,17Z)); PA(20:4(6Z,8E,10E,14Z)-2OH(5S,12R)/21:0); PA(20:4(6Z,8E,10E,14Z)-2OH(5S,12R)/22:0); PA(20:4(6Z,8E,10E,14Z)-2OH(5S,12R)/22:1(13Z)); PA(20:4(6Z,8E,10E,14Z)-2OH(5S,12R)/22:2(13Z,16Z)); PA(20:4(6Z,8E,10E,14Z)-2OH(5S,12R)/22:4(7Z,10Z,13Z,16Z)); PA(20:4(6Z,8E,10E,14Z)-2OH(5S,12R)/22:5(4Z,7Z,10Z,13Z,16Z)); PA(20:4(6Z,8E,10E,14Z)-2OH(5S,12R)/22:5(7Z,10Z,13Z,16Z,19Z)); PA(20:4(6Z,8E,10E,14Z)-2OH(5S,12R)/22:6(4Z,7Z,10Z,13Z,16Z,19Z)); PA(20:4(6Z,8E,10E,14Z)-2OH(5S,12R)/24:0); PA(20:4(6Z,8E,10E,14Z)-2OH(5S,12R)/24:1(15Z)); PA(20:4(6Z,8E,10E,14Z)-2OH(5S,12R)/2:0); PA(20:4(6Z,8E,10E,14Z)-2OH(5S,12R)/8:0); PA(20:4(6Z,8E,10E,14Z)-2OH(5S,12R)/a-13:0); PA(20:4(6Z,8E,10E,14Z)-2OH(5S,12R)/a-15:0); PA(20:4(6Z,8E,10E,14Z)-2OH(5S,12R)/a-17:0); PA(20:4(6Z,8E,10E,14Z)-2OH(5S,12R)/a-21:0); PA(20:4(6Z,8E,10E,14Z)-2OH(5S,12R)/a-25:0); PA(20:4(6Z,8E,10E,14Z)-2OH(5S,12R)/i-12:0); PA(20:4(6Z,8E,10E,14Z)-2OH(5S,12R)/i-13:0); PA(20:4(6Z,8E,10E,14Z)-2OH(5S,12R)/i-14:0); PA(20:4(6Z,8E,10E,14Z)-2OH(5S,12R)/i-15:0); PA(20:4(6Z,8E,10E,14Z)-2OH(5S,12R)/i-16:0); PA(20:4(6Z,8E,10E,14Z)-2OH(5S,12R)/i-17:0); PA(20:4(6Z,8E,10E,14Z)-2OH(5S,12R)/i-18:0); PA(20:4(6Z,8E,10E,14Z)-2OH(5S,12R)/i-19:0); PA(20:4(6Z,8E,10E,14Z)-2OH(5S,12R)/i-20:0); PA(20:4(6Z,8E,10E,14Z)-2OH(5S,12R)/i-21:0); PA(20:4(6Z,8E,10E,14Z)-2OH(5S,12R)/i-22:0); PA(20:4(6Z,8E,10E,14Z)-2OH(5S,12R)/i-24:0); PA(20:4(6Z,8E,10E,14Z)-2OH(5S,12R)/P-16:0); PA(20:4(7E,9E,11Z,13E)-3OH(5S,6R,15S)/10:0); PA(20:4(7E,9E,11Z,13E)-3OH(5S,6R,15S)/12:0); PA(20:4(7E,9E,11Z,13E)-3OH(5S,6R,15S)/13:0); PA(20:4(7E,9E,11Z,13E)-3OH(5S,6R,15S)/14:0); PA(20:4(7E,9E,11Z,13E)-3OH(5S,6R,15S)/14:1(9Z)); PA(20:4(7E,9E,11Z,13E)-3OH(5S,6R,15S)/15:0); PA(20:4(7E,9E,11Z,13E)-3OH(5S,6R,15S)/16:0); PA(20:4(7E,9E,11Z,13E)-3OH(5S,6R,15S)/16:1(9Z)); PA(20:4(7E,9E,11Z,13E)-3OH(5S,6R,15S)/17:0); PA(20:4(7E,9E,11Z,13E)-3OH(5S,6R,15S)/18:0); PA(20:4(7E,9E,11Z,13E)-3OH(5S,6R,15S)/18:1(11Z)); PA(20:4(7E,9E,11Z,13E)-3OH(5S,6R,15S)/18:1(9Z)); PA(20:4(7E,9E,11Z,13E)-3OH(5S,6R,15S)/18:2(9Z,11Z)); PA(20:4(7E,9E,11Z,13E)-3OH(5S,6R,15S)/18:2(9Z,12Z)); PA(20:4(7E,9E,11Z,13E)-3OH(5S,6R,15S)/18:3(6Z,9Z,12Z)); PA(20:4(7E,9E,11Z,13E)-3OH(5S,6R,15S)/18:3(9Z,12Z,15Z)); PA(20:4(7E,9E,11Z,13E)-3OH(5S,6R,15S)/18:4(6Z,9Z,12Z,15Z)); PA(20:4(7E,9E,11Z,13E)-3OH(5S,6R,15S)/19:0); PA(20:4(7E,9E,11Z,13E)-3OH(5S,6R,15S)/19:2(10Z,13Z)); PA(20:4(7E,9E,11Z,13E)-3OH(5S,6R,15S)/20:0); PA(20:4(7E,9E,11Z,13E)-3OH(5S,6R,15S)/20:1(11Z)); PA(20:4(7E,9E,11Z,13E)-3OH(5S,6R,15S)/20:2(11Z,14Z)); PA(20:4(7E,9E,11Z,13E)-3OH(5S,6R,15S)/20:3(5Z,8Z,11Z)); PA(20:4(7E,9E,11Z,13E)-3OH(5S,6R,15S)/20:3(8Z,11Z,14Z)); PA(20:4(7E,9E,11Z,13E)-3OH(5S,6R,15S)/20:4(5Z,8Z,11Z,14Z)); PA(20:4(7E,9E,11Z,13E)-3OH(5S,6R,15S)/20:4(8Z,11Z,14Z,17Z)); PA(20:4(7E,9E,11Z,13E)-3OH(5S,6R,15S)/20:5(5Z,8Z,11Z,14Z,17Z)); PA(20:4(7E,9E,11Z,13E)-3OH(5S,6R,15S)/21:0); PA(20:4(7E,9E,11Z,13E)-3OH(5S,6R,15S)/22:0); PA(20:4(7E,9E,11Z,13E)-3OH(5S,6R,15S)/22:1(13Z)); PA(20:4(7E,9E,11Z,13E)-3OH(5S,6R,15S)/22:2(13Z,16Z)); PA(20:4(7E,9E,11Z,13E)-3OH(5S,6R,15S)/22:4(7Z,10Z,13Z,16Z)); PA(20:4(7E,9E,11Z,13E)-3OH(5S,6R,15S)/22:5(4Z,7Z,10Z,13Z,16Z)); PA(20:4(7E,9E,11Z,13E)-3OH(5S,6R,15S)/22:5(7Z,10Z,13Z,16Z,19Z)); PA(20:4(7E,9E,11Z,13E)-3OH(5S,6R,15S)/22:6(4Z,7Z,10Z,13Z,16Z,19Z)); PA(20:4(7E,9E,11Z,13E)-3OH(5S,6R,15S)/24:0); PA(20:4(7E,9E,11Z,13E)-3OH(5S,6R,15S)/24:1(15Z)); PA(20:4(7E,9E,11Z,13E)-3OH(5S,6R,15S)/2:0); PA(20:4(7E,9E,11Z,13E)-3OH(5S,6R,15S)/8:0); PA(20:4(7E,9E,11Z,13E)-3OH(5S,6R,15S)/a-13:0); PA(20:4(7E,9E,11Z,13E)-3OH(5S,6R,15S)/a-15:0); PA(20:4(7E,9E,11Z,13E)-3OH(5S,6R,15S)/a-17:0); PA(20:4(7E,9E,11Z,13E)-3OH(5S,6R,15S)/a-21:0); PA(20:4(7E,9E,11Z,13E)-3OH(5S,6R,15S)/a-25:0); PA(20:4(7E,9E,11Z,13E)-3OH(5S,6R,15S)/i-12:0); PA(20:4(7E,9E,11Z,13E)-3OH(5S,6R,15S)/i-13:0); PA(20:4(7E,9E,11Z,13E)-3OH(5S,6R,15S)/i-14:0); PA(20:4(7E,9E,11Z,13E)-3OH(5S,6R,15S)/i-15:0); PA(20:4(7E,9E,11Z,13E)-3OH(5S,6R,15S)/i-16:0); PA(20:4(7E,9E,11Z,13E)-3OH(5S,6R,15S)/i-17:0); PA(20:4(7E,9E,11Z,13E)-3OH(5S,6R,15S)/i-18:0); PA(20:4(7E,9E,11Z,13E)-3OH(5S,6R,15S)/i-19:0); PA(20:4(7E,9E,11Z,13E)-3OH(5S,6R,15S)/i-20:0); PA(20:4(7E,9E,11Z,13E)-3OH(5S,6R,15S)/i-21:0); PA(20:4(7E,9E,11Z,13E)-3OH(5S,6R,15S)/i-22:0); PA(20:4(7E,9E,11Z,13E)-3OH(5S,6R,15S)/i-24:0); PA(20:4(7E,9E,11Z,13E)-3OH(5S,6R,15S)/P-16:0); PA(20:4(8Z,11Z,14Z,17Z)-2OH(5S,6R)/10:0); PA(20:4(8Z,11Z,14Z,17Z)-2OH(5S,6R)/12:0); PA(20:4(8Z,11Z,14Z,17Z)-2OH(5S,6R)/13:0); PA(20:4(8Z,11Z,14Z,17Z)-2OH(5S,6R)/14:0); PA(20:4(8Z,11Z,14Z,17Z)-2OH(5S,6R)/14:1(9Z)); PA(20:4(8Z,11Z,14Z,17Z)-2OH(5S,6R)/15:0); PA(20:4(8Z,11Z,14Z,17Z)-2OH(5S,6R)/16:0); PA(20:4(8Z,11Z,14Z,17Z)-2OH(5S,6R)/16:1(9Z)); PA(20:4(8Z,11Z,14Z,17Z)-2OH(5S,6R)/17:0); PA(20:4(8Z,11Z,14Z,17Z)-2OH(5S,6R)/18:0); PA(20:4(8Z,11Z,14Z,17Z)-2OH(5S,6R)/18:1(11Z)); PA(20:4(8Z,11Z,14Z,17Z)-2OH(5S,6R)/18:1(9Z)); PA(20:4(8Z,11Z,14Z,17Z)-2OH(5S,6R)/18:2(9Z,11Z)); PA(20:4(8Z,11Z,14Z,17Z)-2OH(5S,6R)/18:2(9Z,12Z)); PA(20:4(8Z,11Z,14Z,17Z)-2OH(5S,6R)/18:3(6Z,9Z,12Z)); PA(20:4(8Z,11Z,14Z,17Z)-2OH(5S,6R)/18:3(9Z,12Z,15Z)); PA(20:4(8Z,11Z,14Z,17Z)-2OH(5S,6R)/18:4(6Z,9Z,12Z,15Z)); PA(20:4(8Z,11Z,14Z,17Z)-2OH(5S,6R)/19:0); PA(20:4(8Z,11Z,14Z,17Z)-2OH(5S,6R)/19:2(10Z,13Z)); PA(20:4(8Z,11Z,14Z,17Z)-2OH(5S,6R)/20:0); PA(20:4(8Z,11Z,14Z,17Z)-2OH(5S,6R)/20:1(11Z)); PA(20:4(8Z,11Z,14Z,17Z)-2OH(5S,6R)/20:2(11Z,14Z)); PA(20:4(8Z,11Z,14Z,17Z)-2OH(5S,6R)/20:3(5Z,8Z,11Z)); PA(20:4(8Z,11Z,14Z,17Z)-2OH(5S,6R)/20:3(8Z,11Z,14Z)); PA(20:4(8Z,11Z,14Z,17Z)-2OH(5S,6R)/20:4(5Z,8Z,11Z,14Z)); PA(20:4(8Z,11Z,14Z,17Z)-2OH(5S,6R)/20:4(8Z,11Z,14Z,17Z)); PA(20:4(8Z,11Z,14Z,17Z)-2OH(5S,6R)/20:5(5Z,8Z,11Z,14Z,17Z)); PA(20:4(8Z,11Z,14Z,17Z)-2OH(5S,6R)/21:0); PA(20:4(8Z,11Z,14Z,17Z)-2OH(5S,6R)/22:0); PA(20:4(8Z,11Z,14Z,17Z)-2OH(5S,6R)/22:1(13Z)); PA(20:4(8Z,11Z,14Z,17Z)-2OH(5S,6R)/22:2(13Z,16Z)); PA(20:4(8Z,11Z,14Z,17Z)-2OH(5S,6R)/22:4(7Z,10Z,13Z,16Z)); PA(20:4(8Z,11Z,14Z,17Z)-2OH(5S,6R)/22:5(4Z,7Z,10Z,13Z,16Z)); PA(20:4(8Z,11Z,14Z,17Z)-2OH(5S,6R)/22:5(7Z,10Z,13Z,16Z,19Z)); PA(20:4(8Z,11Z,14Z,17Z)-2OH(5S,6R)/22:6(4Z,7Z,10Z,13Z,16Z,19Z)); PA(20:4(8Z,11Z,14Z,17Z)-2OH(5S,6R)/24:0); PA(20:4(8Z,11Z,14Z,17Z)-2OH(5S,6R)/24:1(15Z)); PA(20:4(8Z,11Z,14Z,17Z)-2OH(5S,6R)/2:0); PA(20:4(8Z,11Z,14Z,17Z)-2OH(5S,6R)/8:0); PA(20:4(8Z,11Z,14Z,17Z)-2OH(5S,6R)/a-13:0); PA(20:4(8Z,11Z,14Z,17Z)-2OH(5S,6R)/a-15:0); PA(20:4(8Z,11Z,14Z,17Z)-2OH(5S,6R)/a-17:0); PA(20:4(8Z,11Z,14Z,17Z)-2OH(5S,6R)/a-21:0); PA(20:4(8Z,11Z,14Z,17Z)-2OH(5S,6R)/a-25:0); PA(20:4(8Z,11Z,14Z,17Z)-2OH(5S,6R)/i-12:0); PA(20:4(8Z,11Z,14Z,17Z)-2OH(5S,6R)/i-13:0); PA(20:4(8Z,11Z,14Z,17Z)-2OH(5S,6R)/i-14:0); PA(20:4(8Z,11Z,14Z,17Z)-2OH(5S,6R)/i-15:0); PA(20:4(8Z,11Z,14Z,17Z)-2OH(5S,6R)/i-16:0); PA(20:4(8Z,11Z,14Z,17Z)-2OH(5S,6R)/i-17:0); PA(20:4(8Z,11Z,14Z,17Z)-2OH(5S,6R)/i-18:0); PA(20:4(8Z,11Z,14Z,17Z)-2OH(5S,6R)/i-19:0); PA(20:4(8Z,11Z,14Z,17Z)-2OH(5S,6R)/i-20:0); PA(20:4(8Z,11Z,14Z,17Z)-2OH(5S,6R)/i-21:0); PA(20:4(8Z,11Z,14Z,17Z)-2OH(5S,6R)/i-22:0); PA(20:4(8Z,11Z,14Z,17Z)-2OH(5S,6R)/i-24:0); PA(20:4(8Z,11Z,14Z,17Z)-2OH(5S,6R)/P-16:0); PA(20:4(8Z,11Z,14Z,17Z)/14:0); PA(20:4(8Z,11Z,14Z,17Z)/14:1(9Z)); PA(20:4(8Z,11Z,14Z,17Z)/15:0); PA(20:4(8Z,11Z,14Z,17Z)/16:0); PA(20:4(8Z,11Z,14Z,17Z)/16:1(9Z)); PA(20:4(8Z,11Z,14Z,17Z)/18:0); PA(20:4(8Z,11Z,14Z,17Z)/18:1(11Z)); PA(20:4(8Z,11Z,14Z,17Z)/18:1(12Z)-2OH(9,10)); PA(20:4(8Z,11Z,14Z,17Z)/18:1(12Z)-O(9S,10R)); PA(20:4(8Z,11Z,14Z,17Z)/18:1(9Z)); PA(20:4(8Z,11Z,14Z,17Z)/18:1(9Z)-O(12,13)); PA(20:4(8Z,11Z,14Z,17Z)/18:2(10E,12Z)+=O(9)); PA(20:4(8Z,11Z,14Z,17Z)/18:2(9Z,11E)+=O(13)); PA(20:4(8Z,11Z,14Z,17Z)/18:2(9Z,12Z)); PA(20:4(8Z,11Z,14Z,17Z)/18:3(10,12,15)-OH(9)); PA(20:4(8Z,11Z,14Z,17Z)/18:3(6Z,9Z,12Z)); PA(20:4(8Z,11Z,14Z,17Z)/18:3(9,11,15)-OH(13)); PA(20:4(8Z,11Z,14Z,17Z)/18:3(9Z,12Z,15Z)); PA(20:4(8Z,11Z,14Z,17Z)/18:4(6Z,9Z,12Z,15Z)); PA(20:4(8Z,11Z,14Z,17Z)/20:0); PA(20:4(8Z,11Z,14Z,17Z)/20:1(11Z)); PA(20:4(8Z,11Z,14Z,17Z)/20:2(11Z,14Z)); PA(20:4(8Z,11Z,14Z,17Z)/20:3(5Z,11Z,14Z)-O(8,9)); PA(20:4(8Z,11Z,14Z,17Z)/20:3(5Z,8Z,11Z)); PA(20:4(8Z,11Z,14Z,17Z)/20:3(5Z,8Z,11Z)-O(14R,15S)); PA(20:4(8Z,11Z,14Z,17Z)/20:3(5Z,8Z,14Z)-O(11S,12R)); PA(20:4(8Z,11Z,14Z,17Z)/20:3(6,8,11)-OH(5)); PA(20:4(8Z,11Z,14Z,17Z)/20:3(8Z,11Z,14Z)); PA(20:4(8Z,11Z,14Z,17Z)/20:3(8Z,11Z,14Z)-2OH(5,6)); PA(20:4(8Z,11Z,14Z,17Z)/20:3(8Z,11Z,14Z)-O(5,6)); PA(20:4(8Z,11Z,14Z,17Z)/20:4(5E,8Z,12Z,14Z)-OH(11R)); PA(20:4(8Z,11Z,14Z,17Z)/20:4(5Z,7E,11Z,14Z)-OH(9)); PA(20:4(8Z,11Z,14Z,17Z)/20:4(5Z,8Z,10E,14Z)-OH(12S)); PA(20:4(8Z,11Z,14Z,17Z)/20:4(5Z,8Z,11Z,13E)+=O(15)); PA(20:4(8Z,11Z,14Z,17Z)/20:4(5Z,8Z,11Z,13E)-OH(15S)); PA(20:4(8Z,11Z,14Z,17Z)/20:4(5Z,8Z,11Z,14Z)); PA(20:4(8Z,11Z,14Z,17Z)/20:4(5Z,8Z,11Z,14Z)-OH(16R)); PA(20:4(8Z,11Z,14Z,17Z)/20:4(5Z,8Z,11Z,14Z)-OH(17)); PA(20:4(8Z,11Z,14Z,17Z)/20:4(5Z,8Z,11Z,14Z)-OH(18R)); PA(20:4(8Z,11Z,14Z,17Z)/20:4(5Z,8Z,11Z,14Z)-OH(19S)); PA(20:4(8Z,11Z,14Z,17Z)/20:4(5Z,8Z,11Z,14Z)-OH(20)); PA(20:4(8Z,11Z,14Z,17Z)/20:4(6E,8Z,11Z,13E)-2OH(5S,15S)); PA(20:4(8Z,11Z,14Z,17Z)/20:4(6E,8Z,11Z,14Z)+=O(5)); PA(20:4(8Z,11Z,14Z,17Z)/20:4(6E,8Z,11Z,14Z)-OH(5S)); PA(20:4(8Z,11Z,14Z,17Z)/20:4(6Z,8E,10E,14Z)-2OH(5S,12R)); PA(20:4(8Z,11Z,14Z,17Z)/20:4(7E,9E,11Z,13E)-3OH(5S,6R,15S)); PA(20:4(8Z,11Z,14Z,17Z)/20:4(8Z,11Z,14Z,17Z)); PA(20:4(8Z,11Z,14Z,17Z)/20:4(8Z,11Z,14Z,17Z)-2OH(5S,6R)); PA(20:4(8Z,11Z,14Z,17Z)/20:5(5Z,8Z,10E,14Z,17Z)-OH(12)); PA(20:4(8Z,11Z,14Z,17Z)/20:5(5Z,8Z,11Z,14Z,16E)-OH(18)); PA(20:4(8Z,11Z,14Z,17Z)/20:5(5Z,8Z,11Z,14Z,16E)-OH(18R)); PA(20:4(8Z,11Z,14Z,17Z)/20:5(5Z,8Z,11Z,14Z,17Z)); PA(20:4(8Z,11Z,14Z,17Z)/20:5(6E,8Z,11Z,14Z,17Z)-OH(5)); PA(20:4(8Z,11Z,14Z,17Z)/20:5(7Z,9Z,11E,13E,17Z)-3OH(5,6,15)); PA(20:4(8Z,11Z,14Z,17Z)/22:0); PA(20:4(8Z,11Z,14Z,17Z)/22:1(13Z)); PA(20:4(8Z,11Z,14Z,17Z)/22:2(13Z,16Z)); PA(20:4(8Z,11Z,14Z,17Z)/22:4(7Z,10Z,13Z,16Z)); PA(20:4(8Z,11Z,14Z,17Z)/22:5(4Z,7Z,10Z,13Z,16Z)); PA(20:4(8Z,11Z,14Z,17Z)/22:5(4Z,7Z,10Z,13Z,19Z)-O(16,17)); PA(20:4(8Z,11Z,14Z,17Z)/22:5(7Z,10Z,13Z,16Z,19Z)); PA(20:4(8Z,11Z,14Z,17Z)/22:6(4Z,7Z,10Z,12E,16Z,19Z)-OH(14)); PA(20:4(8Z,11Z,14Z,17Z)/22:6(4Z,7Z,10Z,13E,15E,19Z)-OH(17)); PA(20:4(8Z,11Z,14Z,17Z)/22:6(4Z,7Z,10Z,13Z,16Z,19Z)); PA(20:4(8Z,11Z,14Z,17Z)/22:6(4Z,7Z,11E,13Z,15E,19Z)-2OH(10S,17)); PA(20:4(8Z,11Z,14Z,17Z)/22:6(4Z,8Z,10Z,13Z,16Z,19Z)-OH(7)); PA(20:4(8Z,11Z,14Z,17Z)/22:6(5Z,7Z,10Z,13Z,16Z,19Z)-OH(4)); PA(20:4(8Z,11Z,14Z,17Z)/22:6(5Z,8E,10Z,13Z,15E,19Z)-2OH(7S, 17S)); PA(20:4(8Z,11Z,14Z,17Z)/24:0); PA(20:4(8Z,11Z,14Z,17Z)/24:1(15Z)); PA(20:4(8Z,11Z,14Z,17Z)/5-iso PGF2VI); PA(20:4(8Z,11Z,14Z,17Z)/6 keto-PGF1alpha); PA(20:4(8Z,11Z,14Z,17Z)/LTE4); PA(20:4(8Z,11Z,14Z,17Z)/PGD1); PA(20:4(8Z,11Z,14Z,17Z)/PGD2); PA(20:4(8Z,11Z,14Z,17Z)/PGE1); PA(20:4(8Z,11Z,14Z,17Z)/PGE2); PA(20:4(8Z,11Z,14Z,17Z)/PGF1alpha); PA(20:4(8Z,11Z,14Z,17Z)/PGF2alpha); PA(20:4(8Z,11Z,14Z,17Z)/PGJ2); PA(20:4(8Z,11Z,14Z,17Z)/TXB2); PA(20:5(5Z,8Z,10E,14Z,17Z)-OH(12)/10:0); PA(20:5(5Z,8Z,10E,14Z,17Z)-OH(12)/12:0); PA(20:5(5Z,8Z,10E,14Z,17Z)-OH(12)/13:0); PA(20:5(5Z,8Z,10E,14Z,17Z)-OH(12)/14:0); PA(20:5(5Z,8Z,10E,14Z,17Z)-OH(12)/14:1(9Z)); PA(20:5(5Z,8Z,10E,14Z,17Z)-OH(12)/15:0); PA(20:5(5Z,8Z,10E,14Z,17Z)-OH(12)/16:0); PA(20:5(5Z,8Z,10E,14Z,17Z)-OH(12)/16:1(9Z)); PA(20:5(5Z,8Z,10E,14Z,17Z)-OH(12)/17:0); PA(20:5(5Z,8Z,10E,14Z,17Z)-OH(12)/18:0); PA(20:5(5Z,8Z,10E,14Z,17Z)-OH(12)/18:1(11Z)); PA(20:5(5Z,8Z,10E,14Z,17Z)-OH(12)/18:1(9Z)); PA(20:5(5Z,8Z,10E,14Z,17Z)-OH(12)/18:2(9Z,11Z)); PA(20:5(5Z,8Z,10E,14Z,17Z)-OH(12)/18:2(9Z,12Z)); PA(20:5(5Z,8Z,10E,14Z,17Z)-OH(12)/18:3(6Z,9Z,12Z)); PA(20:5(5Z,8Z,10E,14Z,17Z)-OH(12)/18:3(9Z,12Z,15Z)); PA(20:5(5Z,8Z,10E,14Z,17Z)-OH(12)/18:4(6Z,9Z,12Z,15Z)); PA(20:5(5Z,8Z,10E,14Z,17Z)-OH(12)/19:0); PA(20:5(5Z,8Z,10E,14Z,17Z)-OH(12)/19:2(10Z,13Z)); PA(20:5(5Z,8Z,10E,14Z,17Z)-OH(12)/20:0); PA(20:5(5Z,8Z,10E,14Z,17Z)-OH(12)/20:1(11Z)); PA(20:5(5Z,8Z,10E,14Z,17Z)-OH(12)/20:2(11Z,14Z)); PA(20:5(5Z,8Z,10E,14Z,17Z)-OH(12)/20:3(5Z,8Z,11Z)); PA(20:5(5Z,8Z,10E,14Z,17Z)-OH(12)/20:3(8Z,11Z,14Z)); PA(20:5(5Z,8Z,10E,14Z,17Z)-OH(12)/20:4(5Z,8Z,11Z,14Z)); PA(20:5(5Z,8Z,10E,14Z,17Z)-OH(12)/20:4(8Z,11Z,14Z,17Z)); PA(20:5(5Z,8Z,10E,14Z,17Z)-OH(12)/20:5(5Z,8Z,11Z,14Z,17Z)); PA(20:5(5Z,8Z,10E,14Z,17Z)-OH(12)/21:0); PA(20:5(5Z,8Z,10E,14Z,17Z)-OH(12)/22:0); PA(20:5(5Z,8Z,10E,14Z,17Z)-OH(12)/22:1(13Z)); PA(20:5(5Z,8Z,10E,14Z,17Z)-OH(12)/22:2(13Z,16Z)); PA(20:5(5Z,8Z,10E,14Z,17Z)-OH(12)/22:4(7Z,10Z,13Z,16Z)); PA(20:5(5Z,8Z,10E,14Z,17Z)-OH(12)/22:5(4Z,7Z,10Z,13Z,16Z)); PA(20:5(5Z,8Z,10E,14Z,17Z)-OH(12)/22:5(7Z,10Z,13Z,16Z,19Z)); PA(20:5(5Z,8Z,10E,14Z,17Z)-OH(12)/22:6(4Z,7Z,10Z,13Z,16Z,19Z)); PA(20:5(5Z,8Z,10E,14Z,17Z)-OH(12)/24:0); PA(20:5(5Z,8Z,10E,14Z,17Z)-OH(12)/24:1(15Z)); PA(20:5(5Z,8Z,10E,14Z,17Z)-OH(12)/2:0); PA(20:5(5Z,8Z,10E,14Z,17Z)-OH(12)/8:0); PA(20:5(5Z,8Z,10E,14Z,17Z)-OH(12)/a-13:0); PA(20:5(5Z,8Z,10E,14Z,17Z)-OH(12)/a-15:0); PA(20:5(5Z,8Z,10E,14Z,17Z)-OH(12)/a-17:0); PA(20:5(5Z,8Z,10E,14Z,17Z)-OH(12)/a-21:0); PA(20:5(5Z,8Z,10E,14Z,17Z)-OH(12)/a-25:0); PA(20:5(5Z,8Z,10E,14Z,17Z)-OH(12)/i-12:0); PA(20:5(5Z,8Z,10E,14Z,17Z)-OH(12)/i-13:0); PA(20:5(5Z,8Z,10E,14Z,17Z)-OH(12)/i-14:0); PA(20:5(5Z,8Z,10E,14Z,17Z)-OH(12)/i-15:0); PA(20:5(5Z,8Z,10E,14Z,17Z)-OH(12)/i-16:0); PA(20:5(5Z,8Z,10E,14Z,17Z)-OH(12)/i-17:0); PA(20:5(5Z,8Z,10E,14Z,17Z)-OH(12)/i-18:0); PA(20:5(5Z,8Z,10E,14Z,17Z)-OH(12)/i-19:0); PA(20:5(5Z,8Z,10E,14Z,17Z)-OH(12)/i-20:0); PA(20:5(5Z,8Z,10E,14Z,17Z)-OH(12)/i-21:0); PA(20:5(5Z,8Z,10E,14Z,17Z)-OH(12)/i-22:0); PA(20:5(5Z,8Z,10E,14Z,17Z)-OH(12)/i-24:0); PA(20:5(5Z,8Z,10E,14Z,17Z)-OH(12)/P-16:0); PA(20:5(5Z,8Z,11Z,14Z,16E)-OH(18)/10:0); PA(20:5(5Z,8Z,11Z,14Z,16E)-OH(18)/12:0); PA(20:5(5Z,8Z,11Z,14Z,16E)-OH(18)/13:0); PA(20:5(5Z,8Z,11Z,14Z,16E)-OH(18)/14:0); PA(20:5(5Z,8Z,11Z,14Z,16E)-OH(18)/14:1(9Z))